blankName (saracardoso/Metabolic_Models): Vitamin A metabolism
Organism: Homo sapiens
6 reactions and 7 genes.

- PC-LD pool + retinol → 2-lysolecithin pool + retinyl-ester in the cytosol. Lecithin Retinol Acyltransferase, encoded by LRAT. PMID 14596594, 1503811, 15474300.
- 11-cis-retinol + PC-LD pool → 2-lysolecithin pool + retinyl-ester in the cytosol. Lecithin Retinol Acyltransferase (11-Cis) (EC 1.14.14.1), no gene assigned. PMID 1503811. Closed in the default model.
- 9-cis-retinol + PC-LD pool → 2-lysolecithin pool + Fatty Acid 9-Cis-Retinol in the cytosol. Lecithin Retinol Acyltransferase (9-Cis) (EC 5.4.99.7), no gene assigned. PMID 1503811. Closed in the default model.
- 9-cis-retinol + NADP+ → 9-cis-retinal + H+ + NADPH in the cytosol. Retinol Dehydrogenase (9-Cis, NADPH) (EC 1.1.1.105), encoded by RDH11 or RDH8 or RDH12 or RDH13 or SDR16C5 or RDH14. PMID 12226107, 12372410, 12435598, 1503811, 15258582, 15322982. Closed in the default model.
- 9-cis-retinal + H+ + NADPH + O2 → 4-OH-retinal + H2O + NADP+ in the cytosol. RE1906C (EC 2.5.1.18), no gene assigned. PMID 9647871. Closed in the default model.
- 11-cis-retinal + H+ + NADPH + O2 → 4-OH-9-cis-retinal + H2O + NADP+ in the cytosol. RE1905C (EC 2.5.1.18), no gene assigned. PMID 9647871. Closed in the default model.